Cardiolipin Biosynthesis CL(i-12:0/i-13:0/i-21:0/a-21:0)[rac] (SMP0495936)

Organism: Mus musculus
Category: Metabolite Pathway / Metabolic

Reactions among these elements
1. Dihydroxyacetone phosphate + NADH => Glycerol 3-phosphate + NAD; enzyme: Glycerol-3-phosphate dehydrogenase [NAD(+)], cytoplasmic (Gpd1)
2. Isododecanoyl-CoA + Glycerol 3-phosphate => Coenzyme A + LysoPA(i-12:0/0:0); enzyme: Glycerol-3-phosphate acyltransferase
3. LysoPA(i-12:0/0:0) + Isotridecanoyl-CoA => PA(i-12:0/i-13:0) + Coenzyme A; enzyme: 1-Acyl-sn-glycerol-3-phosphate acyltransferase epsilon
4. Cytidine triphosphate + PA(i-12:0/i-13:0) => Pyrophosphate + CDP-DG(i-12:0/i-13:0); enzyme: Phosphatidate cytidylyltransferase 2
5. CDP-DG(i-12:0/i-13:0) + Glycerol 3-phosphate => PGP(i-12:0/i-13:0) + Cytidine monophosphate; enzyme: CDP-diacylglycerol--glycerol-3-phosphate 3-phosphatidyltransferase, mitochondrial

Proteins
Glycerol-3-phosphate dehydrogenase [NAD(+)], cytoplasmic (Gpd1, P13707); Glycerol-3-phosphate dehydrogenase [NAD(+)], cytoplasmic (Gpd1, Q5DTS5); 1-Acyl-sn-glycerol-3-phosphate acyltransferase epsilon (Agpat5, Q9D1E8); 1-acyl-sn-glycerol-3-phosphate acyltransferase epsilon (Agpat5, Q8CGN6); Phosphatidate cytidylyltransferase 2 (Cds2, Q99L43); Phosphatidate cytidylyltransferase 2 (Cds2, Q6NSU1); CDP-diacylglycerol--glycerol-3-phosphate 3-phosphatidyltransferase, mitochondrial (Pgs1, Q8BHF7); CDP-diacylglycerol--glycerol-3-phosphate 3-phosphatidyltransferase, mitochondrial (Pgs1, Q8R4R7); Phosphatidylglycerophosphatase and protein-tyrosine phosphatase 1 (Ptpmt1, Q66GT5); Phosphatidylglycerophosphatase and protein-tyrosine phosphatase 1 (Ptpmt1, Q9D622); Glycerol-3-phosphate acyltransferase; Cardiolipin synthase

Genes in the diagram
Gpam, Crls1

Metabolites
CDP-DG(i-12:0/i-13:0); CDP-DG(i-21:0/a-21:0); Coenzyme A; Cytidine monophosphate; Cytidine triphosphate; Dihydroxyacetone phosphate; Glycerol 3-phosphate; Hydrogen Ion; Isododecanoyl-CoA; Isotridecanoyl-CoA; LysoPA(i-12:0/0:0); NAD; NADH; PA(i-12:0/i-13:0); PG(16:0/16:0); PGP(i-12:0/i-13:0); Phosphate; Pyrophosphate; Water

Description
Cardiolipin (CL) is an important component of the inner mitochondrial membrane where it constitutes about 20% of the total lipid composition. It is essential for the optimal function of numerous enzymes that are involved in mitochondrial energy metabolism (Wikipedia). Cardiolipin biosynthesis occurs mainly in the mitochondria, but there also exists an alternative synthesis route for CDP-diacylglycerol that takes place in the endoplasmic reticulum. This second route may supplement this pathway. All membrane-localized enzymes are coloured dark green in the image. First, dihydroxyacetone phosphate (or glycerone phosphate) from glycolysis is used by the cytosolic enzyme glycerol-3-phosphate dehydrogenase [NAD(+)] to synthesize sn-glycerol 3-phosphate. Second, the mitochondrial outer membrane enzyme glycerol-3-phosphate acyltransferase esterifies an acyl-group to the sn-1 position of sn-glycerol 3-phosphate to form 1-acyl-sn-glycerol 3-phosphate (lysophosphatidic acid or LPA). Third, the enzyme 1-acyl-sn-glycerol-3-phosphate acyltransferase converts LPA into phosphatidic acid (PA or 1,2-diacyl-sn-glycerol 3-phosphate) by esterifying an acyl-group to the sn-2 position of the glycerol backbone. PA is then transferred to the inner mitochondrial membrane to continue cardiolipin synthesis. Fourth, magnesium-dependent phosphatidate cytidylyltransferase catalyzes the conversion of PA into CDP-diacylglycerol. Fifth, CDP-diacylglycerol--glycerol-3-phosphate 3-phosphatidyltransferase synthesizes phosphatidylglycerophosphate (PGP). Sixth, phosphatidylglycerophosphatase and protein-tyrosine phosphatase dephosphorylates PGP to form phosphatidylglycerol (PG). Last, cardiolipin synthase catalyzes the synthesis of cardiolipin by transferring a phosphatidyl group from a second CDP-diacylglycerol to PG. It requires a divalent metal cation cofactor.

References
PMID 3027100, PMID 3755721, PMID 3015943, PMID 1721057, PMID 16682971, PMID 16141072